546.470 (emmamglass/ProbioticsAndWomensHealth): Selenocompound metabolism
Organism: Citrobacter freundii
9 reactions and 34 genes.
The model file names no subsystems; reactions are grouped by the subsystem or pathway that their identifiers have in BiGG, VMH, KEGG or MetaCyc, so a group may be only a fragment of its pathway.
The model names genes by KEGG entries, such as actc:CHIBA101_1744. These are probably homologs, not this organism's own genes.

1. ATP:selenate adenylyltransferase (rxn23129_c), EC 2.7.7.4
   Selenate + ATP <-> Adenylylselenate + PPi  (cytosol)
   Genes: actc:CHIBA101_1744 or sno:Snov_3279 or rop:ROP_09870 or bju:BJ6T_83700 or cfd:CFNIH1_00785 or cyo:CD187_05070 or mee:DA075_27050 or mtea:DK419_27425 or alus:STSP2_00020 or rpe:RPE_1761

2. Hydrogen selenide:NADP+ oxidoreductase (rxn32752_c), EC 1.8.1.-, 1.8.1.9
   Selenite + 3 NADPH + 4 H+ <-> 3 H2O + 3 NADP + Selenide  (cytosol)
   Genes: sali:L593_11230 or git:C6V83_10585 or chy:CHY_0560 or tac:Ta0984 or elm:ELI_0642 or mche:BB28_13670 or hdl:HALDL1_09755 or cfd:CFNIH1_14480

3. Selenide,Water Dikinase (rxn27531_c), EC 2.7.9.3
   H2O + ATP + Selenide <-> Phosphate + AMP + H+ + Selenophosphate  (cytosol)
   Genes: spiu:SPICUR_01395 or cyo:CD187_13715 or enm:EBS_1368

4. Selenocysteine synthase (rxn35492_c), EC 2.9.1.1
   Selenophosphate + L-Seryl-tRNA(Sec) <-> L-Selenocysteinyl-tRNA(Sec) + Phosphate + 2 H+  (cytosol)
   Genes: cyo:CD187_21290 or fva:FV113G1_29240 or cpot:FOB25_12105

5. methaneselenol:NADP+ oxidoreductase (rxn16213_c), EC 1.8.1.9
   Methylselenic acid + 2 NADPH + 3 H+ <-> Methaneselenol + 2 H2O + 2 NADP  (cytosol)
   Genes: sali:L593_11230 or git:C6V83_10585 or chy:CHY_0560 or tac:Ta0984 or elm:ELI_0642 or mche:BB28_13670 or hdl:HALDL1_09755 or cfd:CFNIH1_14480

6. Selenomethionine methanethiol-lyase (deaminating) (rxn03263_c), EC 4.4.1.1, 4.4.1.11
   Selenomethionine + H2O <-> Methaneselenol + NH3 + 2-Oxobutyrate  (cytosol)
   Genes: cbi:CLJ_B0032 or cfq:C2U38_00210

7. O-phosphorylhomoserine phosphate-lyase (adding selenocysteine) (rxn31264_c), EC 2.5.1.48
   O-Phosphorylhomoserine + Selenocysteine <-> Selenocystathionine + Phosphate  (cytosol)
   Genes: cyo:CD187_22975

8. Selenocystathionine L-homocysteine-lyase (deaminating) (rxn03379_c), EC 4.4.1.8
   H2O + Selenocystathionine <-> NH3 + Pyruvate + Selenohomocysteine  (cytosol)
   Genes: cyo:CD187_18880 or cfd:CFNIH1_17370 or cif:AL515_04445 or cpot:FOB25_15135

9. 5-methyltetrahydropteroyltri-L-glutamate:L-selenohomocysteine Se-methyltransferase (rxn16206_c), EC 2.1.1.13, 2.1.1.14
   5-Methyltetrahydropteroyltri-L-glutamate + Selenohomocysteine <-> Tetrahydropteroyltri-L-glutamate + Selenomethionine  (cytosol)
   Genes: daa:AKL17_2636 or cpar:CUC49_19725 or cif:AL515_02745

Genes: actc:CHIBA101_1744, sno:Snov_3279, rop:ROP_09870, bju:BJ6T_83700, cfd:CFNIH1_00785, cyo:CD187_05070, mee:DA075_27050, mtea:DK419_27425, alus:STSP2_00020, rpe:RPE_1761, sali:L593_11230, git:C6V83_10585, chy:CHY_0560, tac:Ta0984, elm:ELI_0642, mche:BB28_13670, hdl:HALDL1_09755, cfd:CFNIH1_14480, cbi:CLJ_B0032, cfq:C2U38_00210, cyo:CD187_21290, fva:FV113G1_29240, cpot:FOB25_12105, daa:AKL17_2636, cpar:CUC49_19725, cif:AL515_02745, cyo:CD187_22975, spiu:SPICUR_01395, cyo:CD187_13715, enm:EBS_1368, cyo:CD187_18880, cfd:CFNIH1_17370, cif:AL515_04445, cpot:FOB25_15135